One subsystem of 938288.17 (emmamglass/ProbioticsAndWomensHealth), a genome-scale metabolic model of Fenollaria massiliensis: 20 reactions and 18 genes.
The model file names no subsystems; reactions are grouped by the subsystem or pathway that their identifiers have in BiGG, VMH, KEGG or MetaCyc, so a group may be only a fragment of its pathway.
Gene identifiers with a prefix, such as pbq:C3V37_03495, appear to be sequence matches in KEGG and can belong to other species.

- 3-Phosphoglycerate ⇌ 2-Phospho-D-glycerate in the cytosol. 2-Phospho-D-glycerate 2,3-phosphomutase (EC 5.4.2.1, 5.4.2.11, 5.4.2.12), encoded by pbq:C3V37_03495 or pbq:C3V37_07640.
- 2-Phospho-D-glycerate ⇌ H2O + Phosphoenolpyruvate in the cytosol. 14-3-2-protein (EC 4.2.1.11), encoded by pbq:C3V37_07645.
- ADP + Phosphoenolpyruvate + H+ ⇌ ATP + Pyruvate in the cytosol. ATP:pyruvate 2-O-phosphotransferase (EC 2.7.1.40), encoded by pbq:C3V37_00395.
- 2 Oxidizedferredoxin + CoA + Pyruvate ⇌ 2 Reducedferredoxin + CO2 + Acetyl-CoA + H+ in the cytosol. pyruvate synthase (EC 1.2.7.-, 1.2.7.1), encoded by pbq:C3V37_07290.
- Dihydrolipoamide + Acetyl-CoA ⇌ S-Acetyldihydrolipoamide + CoA in the cytosol. DIHYDLIPACETRANS-RXN (EC 2.3.1.12), encoded by dor:Desor_4331.
- ALPHA-D-GLUCOSE + ATP ⇌ ADP + H+ + 6-O-phosphonato-alpha-D-glucopyranose in the cytosol. ATP:alpha-D-glucose 6-phosphotransferase (EC 2.7.1.1, 2.7.1.2), encoded by myl:C3E77_01360.
- 6-O-phosphonato-alpha-D-glucopyranose ⇌ 6-O-phosphonato-beta-D-fructofuranose in the cytosol. RXN-6182 (EC 5.3.1.9), encoded by pbq:C3V37_04615.
- 6-O-phosphonato-beta-D-fructofuranose + ATP ⇌ 1,6-di-O-phosphonato-beta-D-fructofuranose + ADP + H+ in the cytosol. 6-phosphofructokinase (EC 2.7.1.11), encoded by pbq:C3V37_00390.
- 1,6-di-O-phosphonato-beta-D-fructofuranose ⇌ Glycerone-phosphate + Glyceraldehyde3-phosphate in the cytosol. 1,6-Diphosphofructose aldolase (EC 4.1.2.13), encoded by pbq:C3V37_07195.
- Glyceraldehyde3-phosphate ⇌ Glycerone-phosphate in the cytosol. Triosephosphate Isomerase (EC 5.3.1.1), encoded by cazo:G3A45_03250 or pbq:C3V37_07635.
- NAD + Phosphate + Glyceraldehyde3-phosphate ⇌ 1,3-Bisphospho-D-glycerate + NADH + H+ in the cytosol. 3-phosphoglyceraldehyde dehydrogenase (EC 1.2.1.12, 1.2.1.59), encoded by pbq:C3V37_07625.
- H2O + 1,6-di-O-phosphonato-beta-D-fructofuranose ⇌ Phosphate + 6-O-phosphonato-beta-D-fructofuranose in the cytosol. D-fructose 1,6-diphosphatase (EC 3.1.3.11), encoded by pbq:C3V37_00135.
- Protein N-pros-phosphohistidine + ALPHA-D-GLUCOSE ⇌ Protein histidine + 6-O-phosphonato-alpha-D-glucopyranose in the cytosol. Protein-N(pai)-phosphohistidine:sugar N(pai)-phosphotransferase (EC 2.7.1.69), encoded by pbq:C3V37_00995.
- Salicin + Protein N-pros-phosphohistidine ⇌ Salicin-6P + Protein histidine in the cytosol. Protein-N(pai)-phosphohistidine:sugar N(pai)-phosphotransferase (EC 2.7.1.69), encoded by pbq:C3V37_00995.
- Ursin + Protein N-pros-phosphohistidine ⇌ Arbutin-6P + Protein histidine in the cytosol. Protein-N(pai)-phosphohistidine:sugar N(pai)-phosphotransferase (EC 2.7.1.69), encoded by pbq:C3V37_00995.
- beta-D-Glucose + ATP ⇌ ADP + H+ + beta-D-Glucose 6-phosphate in the cytosol. Glucokinase (EC 2.7.1.1, 2.7.1.2), encoded by myl:C3E77_01360.
- D-glucose-6-phosphate ⇌ beta-D-Glucose 6-phosphate in the cytosol. Glucose-6-Phosphate Isomerase (EC 5.1.3.15, 5.3.1.9), encoded by pbq:C3V37_04615.
- beta-D-Glucose 6-phosphate ⇌ D-fructose-6-phosphate in the cytosol. Glucose-6-Phosphate Isomerase (EC 5.3.1.9), encoded by pbq:C3V37_04615.
- Glucose-1-phosphate ⇌ D-glucose-6-phosphate in the cytosol. Phosphoglucomutase (EC 5.4.2.2, 5.4.2.5), encoded by pbq:C3V37_00260 or salx:SALLE_v1c03860.
- Dihydrolipoamide-E + NAD ⇌ Enzyme N6-(lipoyl)lysine + NADH + H+ in the cytosol. Enzyme N6-(Dihydrolipoyl)Lysine:Nad+ Oxidoreductase; Dihydrolipoyl Dehydrogenase (EC 1.8.1.4), encoded by pbq:C3V37_01955.

Subsystem: Glycolysis / Gluconeogenesis